Arginine and proline metabolism in Fournierella massiliensis AM2
Subsystem of EMBL GEMs Fournierella massiliensis AM2, a genome-scale metabolic model of Fournierella massiliensis AM2. It holds 16 reactions and 13 genes.
The model file names no subsystems; reactions are grouped by the subsystem or pathway that their identifiers have in BiGG, VMH, KEGG or MetaCyc, so a group may be only a fragment of its pathway.

1. Adenosylmethionine decarboxylase, EC 4.1.1.50
   S-Adenosyl-L-methionine + H+ → S-Adenosylmethioninamine + CO2  (cytosol)
   Genes: speD [WP_058965222_1]

2. Spermidine synthase, EC 2.5.1.16
   S-Adenosylmethioninamine + Putrescine → 5-Methylthioadenosine + H+ + Spermidine  (cytosol)
   Genes: speE [WP_058965220_1]

3. Methylthioadenosine nucleosidase, EC 3.2.2.9
   5-Methylthioadenosine + H2O → 5-Methylthio-D-ribose + Adenine  (cytosol)
   Genes: ACESYO_RS10450 [WP_058962791_1]

4. Argininosuccinate synthase, EC 6.3.4.5
   L-Aspartate + ATP + L-Citrulline → AMP + N(omega)-(L-Arginino)succinate + H+ + Diphosphate  (cytosol)
   Genes: WP_058963187.1

5. Argininosuccinate lyase, EC 4.3.2.1
   N(omega)-(L-Arginino)succinate ⇌ L-Arginine + Fumarate  (cytosol)
   Genes: WP_058964176.1

6. Arginine decarboxylase, EC 4.1.1.19
   L-Arginine + H+ → Agmatine + CO2  (cytosol)
   Genes: WP_058965221.1

7. Agmatinase, EC 3.5.3.11
   Agmatine + H2O → Putrescine + Urea  (cytosol)
   Genes: WP_058965219.1

8. Carbamoyl-phosphate synthase (glutamine-hydrolysing), EC 6.3.5.5
   2 ATP + L-Glutamine + H2O + Bicarbonate → 2 ADP + Carbamoyl phosphate + L-Glutamate + 2 H+ + Phosphate  (cytosol)
   Genes: WP_058963472.1 and carB [WP_058963473_1]

9. Glutamate 5-kinase, EC 2.7.2.11
   ATP + L-Glutamate → ADP + L-Glutamate 5-phosphate  (cytosol)
   Genes: WP_058963874.1

10. Glutamate-5-semialdehyde dehydrogenase, EC 1.2.1.41
   L-Glutamate 5-phosphate + H+ + NADPH → L-Glutamate 5-semialdehyde + NADP+ + Phosphate  (cytosol)
   Genes: ACESYO_RS10900 [WP_058963873_1]

11. L-glutamate 5-semialdehyde dehydratase (spontaneous)
   L-Glutamate 5-semialdehyde → 1-Pyrroline-5-carboxylate + H+ + H2O  (cytosol)
   Genes: none (spontaneous)

12. Pyrroline-5-carboxylate reductase, EC 1.5.1.2
   1-Pyrroline-5-carboxylate + 2 H+ + NADPH → NADP+ + L-Proline  (cytosol)
   Genes: WP_058963290.1

13. Pyrroline-5-carboxylate reductase(nadh), EC 1.5.99.8
   1-Pyrroline-5-carboxylate + 2 H+ + NADH → NAD+ + L-Proline  (cytosol)
   Genes: WP_058963290.1

14. Glutamate 5 semialdehyde dehydrogenase, EC 1.2.1.41
   L-Glutamate 5-phosphate + H+ + NADH → L-Glutamate 5-semialdehyde + NAD+ + Phosphate  (cytosol)
   Genes: ACESYO_RS10900 [WP_058963873_1]

15. Ornithine Decarboxylase, EC 4.1.1.17
   H+ + Ornithine → CO2 + Putrescine  (cytosol)
   Genes: WP_058965221.1

16. Succinate-semialdehyde dehydrogenase (NAD), EC 1.2.1.24
   H2O + NAD+ + Succinic semialdehyde → 2 H+ + NADH + Succinate  (cytosol)
   Genes: garR [WP_058963928_1]